One subsystem of AGORA2 Salmonella enterica subsp enterica serovar Agona str 68 U 05, a genome-scale metabolic model of Salmonella enterica subsp enterica serovar Agona str 68 U 05, version 2.01: 19 reactions and 13 genes.

- L-alanine + H+ + Pimeloyl-CoA ⇌ 8-Amino-7-oxononanoate + CO2 + CoA in the cytosol. 8-amino-7-oxononanoate synthase (EC 2.3.1.47), no gene assigned. MetaNetX MNXR733.
- 8-Amino-7-oxononanoate + S-Adenosyl-L-methionine ⇌ S-Adenosyl-4-methylthio-2-oxobutanoate + 7,8-Diaminononanoate in the cytosol. adenosylmethionine-8-amino-7-oxononanoate transaminase (EC 2.6.1.62), encoded by 1265620.3.3641.peg. MetaNetX MNXR700.
- ATP + CO2 + 7,8-Diaminononanoate → ADP + Dethiobiotin + 3 H+ + phosphate in the cytosol. dethiobiotin synthase (EC 6.3.3.3), encoded by 1265620.3.3637.peg or 1265620.3.649.peg. MetaNetX MNXR1455.
- S-Adenosyl-L-methionine + Dethiobiotin + Sulfur → Biotin + 5-Deoxyadenosine + H+ + L-methionine in the cytosol. Biotin synthase (EC 2.8.1.6), encoded by 1265620.3.3640.peg. MetaNetX MNXR81823.
- Biotin amide + H2O ⇌ Biotin + Ammonium in the cytosol. Biotin-amide amidohydrolase, encoded by WP_000789870.1 or SA68_RS22995.
- d-biotin d-sulfoxide + H+ + NADH → Biotin + H2O + NAD+ in the cytosol. Biotin sulfoxide reductase (EC 1.-.-.-), encoded by SA68_RS13395 or WP_000148467.1. MetaNetX MNXR26767.
- d-biotin d-sulfoxide + H+ + NADPH → Biotin + H2O + NADP+ in the cytosol. Biotin sulfoxide reductase (EC 1.-.-.-), encoded by SA68_RS13395 or WP_000148467.1. MetaNetX MNXR26768.
- Holocarboxylase (biotin covalent bound to Lys residue of apoC) + ATP + Bicarbonate → ADP + Carboxybiotin-carboxyl-carrier protein + H+ + phosphate in the cytosol. biotin-carboxyl-carrier-protein:carbon-dioxide ligase (ADP-forming), encoded by (SA68_RS15380 and unknown gene and SA68_RS17590 and SA68_RS17595) or WP_000815602.1.
- Biocytin + H2O → Biotin + L-lysine in the cytosol. Biotinidase (Biotin) (EC 3.5.1.12), encoded by SA68_RS22995 or WP_000789870.1. MetaNetX MNXR96331.
- S-Adenosyl-L-methionine + Malonyl-CoA → S-Adenosyl-L-homocysteine + Malonyl-CoA methyl ester in the cytosol. Malonyl-CoA methyltransferase BioC (EC 2.1.1.197), no gene assigned.
- H+ + Malonyl-[acyl-carrier protein] + Malonyl-CoA methyl ester → 3-ketoglutaryl-ACP methyl ester + CO2 + CoA in the cytosol. Malonyl-CoA condensation catalyzed by FabH, no gene assigned.
- 3-ketoglutaryl-ACP methyl ester + H+ + NADPH → 3-hydroxyglutaryl-ACP methyl ester + NADP+ in the cytosol. 3-ketoacyl-ACP-reductase (FabG), no gene assigned.
- 3-hydroxyglutaryl-ACP methyl ester → Enoylglutaryl-ACP methyl ester + H2O in the cytosol. 3-hydroxyacyl-ACP-dehydratase (FabZ), no gene assigned.
- Enoylglutaryl-ACP methyl ester + H+ + NADPH → Glutaryl-ACP methyl ester + NADP+ in the cytosol. Enoyl-ACP-reductase (FabI), no gene assigned.
- Glutaryl-ACP methyl ester + H+ + Malonyl-[acyl-carrier protein] → 3-ketopimeloyl-ACP methyl ester + acyl carrier protein + CO2 in the cytosol. Glutaryl-ACP condensation catalyzed by FabB or FabF, no gene assigned.
- 3-ketopimeloyl-ACP methyl ester + H+ + NADPH → 3-hydroxypimeloyl-ACP methyl ester + NADP+ in the cytosol. 3-ketoacyl-ACP-reductase (FabG), no gene assigned.
- 3-hydroxypimeloyl-ACP methyl ester → Enoylpimeloyl-ACP methyl ester + H2O in the cytosol. 3-hydroxyacyl-ACP-dehydratase (FabZ), no gene assigned.
- Enoylpimeloyl-ACP methyl ester + H+ + NADPH → NADP+ + Pimeloyl-ACP methyl ester in the cytosol. Enoyl-ACP-reductase (FabI), no gene assigned.
- H2O + Pimeloyl-ACP methyl ester → H+ + methanol + Pimeloyl-ACP in the cytosol. Cleavage of ester from pimeloyl-ACP methyl ester (BioH) (EC 3.1.1.85), encoded by 1265620.3.1289_4.peg.

Genes: 1265620.3.3641.peg, WP_000789870.1, SA68_RS22995, SA68_RS13395, WP_000148467.1, SA68_RS15380, SA68_RS17590, SA68_RS17595, WP_000815602.1, 1265620.3.3640.peg, 1265620.3.3637.peg, 1265620.3.649.peg, 1265620.3.1289_4.peg

Subsystem: Biotin metabolism